Cardiolipin Biosynthesis CL(i-14:0/i-15:0/a-17:0/a-25:0) (SMP0062679, PW063634)

Organism: Homo sapiens
Category: Disease

Summary:
Cardiolipin (CL) is an important component of the inner mitochondrial membrane where it constitutes about 20% of the total lipid composition. It is essential for the optimal function of numerous enzymes that are involved in mitochondrial energy metabolism. (Wikipedia) Cardiolipin biosynthesis occurs mainly in the mitochondria, but there also exists an alternative synthesis route for CDP-diacylglycerol that takes place in the endoplasmic reticulum. This second route may supplement this pathway. All membrane-localized enzymes are coloured dark green in the image. First, dihydroxyacetone phosphate (or glycerone phosphate) from glycolysis is used by the cytosolic enzyme glycerol-3-phosphate dehydrogenase [NAD(+)] to synthesize sn-glycerol 3-phosphate. Second, the mitochondrial outer membrane enzyme glycerol-3-phosphate acyltransferase esterifies an acyl-group to the sn-1 position of sn-glycerol 3-phosphate to form 1-acyl-sn-glycerol 3-phosphate (lysophosphatidic acid or LPA). Third, the enzyme 1-acyl-sn-glycerol-3-phosphate acyltransferase converts LPA into phosphatidic acid (PA or 1,2-diacyl-sn-glycerol 3-phosphate) by esterifying an acyl-group to the sn-2 position of the glycerol backbone. PA is then transferred to the inner mitochondrial membrane to continue cardiolipin synthesis. Fourth, magnesium-dependent phosphatidate cytidylyltransferase catalyzes the conversion of PA into CDP-diacylglycerol. Fifth, CDP-diacylglycerol--glycerol-3-phosphate 3-phosphatidyltransferase synthesizes phosphatidylglycerophosphate (PGP). Sixth, phosphatidylglycerophosphatase and protein-tyrosine phosphatase dephosphorylates PGP to form phosphatidylglycerol (PG). Last, cardiolipin synthase catalyzes the synthesis of cardiolipin by transferring a phosphatidyl group from a second CDP-diacylglycerol to PG. It requires a divalent metal cation cofactor. Newly synthesized cardiolipins undergo remodeling, a process carried out by the enzyme tafazzin. A mutated tafazzin gene disrupts this post-synthetic remodeling and causes Barth syndrome (BTHS), an X-linked human disease (PMID: 16973164). BTHS patients seem to lack acyl specificity and consequently, many potential cardiolipin species can exist (PMID: 16226238).

Proteins:
Phosphatidate cytidylyltransferase 2 (CDS2, O95674); Cardiolipin synthase (CRLS1, Q9UJA2); CDP-diacylglycerol--glycerol-3-phosphate 3-phosphatidyltransferase, mitochondrial (PGS1, Q32NB8); Glycerol-3-phosphate acyltransferase 1, mitochondrial (GPAM, Q9HCL2); Glycerol-3-phosphate dehydrogenase [NAD(+)], cytoplasmic (GPD1, P21695); Phosphatidylglycerophosphatase and protein-tyrosine phosphatase 1 (PTPMT1, Q8WUK0); 1-acyl-sn-glycerol-3-phosphate acyltransferase epsilon (AGPAT5, Q9NUQ2)

Metabolites:
CDP-DG(a-17:0/a-25:0); CDP-DG(i-14:0/i-15:0); CL(i-14:0/i-15:0/a-17:0/a-25:0); Coenzyme A; Cytidine monophosphate; Cytidine triphosphate; Dihydroxyacetone phosphate; Glycerol 3-phosphate; Hydrogen Ion; Isopentadecanoyl-CoA; Isotetradecanoyl-CoA; LPA(i-14:0/0:0); NAD; NADH; PA(i-14:0/i-15:0); PG(i-14:0/i-15:0); PGP(i-14:0/i-15:0); Phosphate; Pyrophosphate; Water

Reactions:
1. NADH + Dihydroxyacetone phosphate + Hydrogen Ion => NAD + Glycerol 3-phosphate; enzyme: Glycerol-3-phosphate dehydrogenase [NAD(+)], cytoplasmic (GPD1)
2. Isotetradecanoyl-CoA + Glycerol 3-phosphate => Coenzyme A + LPA(i-14:0/0:0); enzyme: Glycerol-3-phosphate acyltransferase 1, mitochondrial (GPAM)
3. LPA(i-14:0/0:0) + Isopentadecanoyl-CoA => Coenzyme A + PA(i-14:0/i-15:0); enzyme: 1-acyl-sn-glycerol-3-phosphate acyltransferase epsilon (AGPAT5)
4. Cytidine triphosphate + PA(i-14:0/i-15:0) => CDP-DG(i-14:0/i-15:0) + Pyrophosphate; enzyme: Phosphatidate cytidylyltransferase 2 (CDS2); EC 2.7.7.41
5. CDP-DG(i-14:0/i-15:0) + Glycerol 3-phosphate => PGP(i-14:0/i-15:0) + Cytidine monophosphate; enzyme: CDP-diacylglycerol--glycerol-3-phosphate 3-phosphatidyltransferase, mitochondrial (PGS1); EC 2.7.8.5
6. PGP(i-14:0/i-15:0) + Water => PG(i-14:0/i-15:0) + Phosphate; enzyme: Phosphatidylglycerophosphatase and protein-tyrosine phosphatase 1 (PTPMT1)
7. PG(i-14:0/i-15:0) + CDP-DG(a-17:0/a-25:0) => Cytidine monophosphate + CL(i-14:0/i-15:0/a-17:0/a-25:0); enzyme: Cardiolipin synthase (CRLS1)

Linked pathways:
Glycolysis via Dihydroxyacetone phosphate

References:
PMID 16678169, PMID 21173190, PMID 22409430, PMID 18238778, PMID 16460752, PMID 24549054, PMID 7772607, PMID 14702039, PMID 17974005